A KEGG organism pathway
Organism: Cutibacterium acnes 6609 (Prokaryotes > Bacteria > Actinomycetota > Cutibacterium)
Derived from the reference map by orthology, which does not show that the pathway is active here.

Genes:
  TIB1ST10_08420: single-strand binding family protein [K03111]
  TIB1ST10_11365: single-strand binding family protein [K03111]
  recF (TIB1ST10_00020): recombination protein F [K03629]
  recO (TIB1ST10_04860): DNA repair protein RecO [K03584]
  TIB1ST10_01075: recombination protein RecR [K06187]
  TIB1ST10_05195: protein RecA [K03553]
  TIB1ST10_04000: DNA polymerase I [K02335; EC 2.7.7.7]
  TIB1ST10_05950: holliday junction DNA helicase RuvA [K03550]
  TIB1ST10_05955: Holliday junction DNA helicase RuvB [K03551; EC 5.6.2.4]
  TIB1ST10_05945: Holliday junction resolvase [K01159; EC 3.1.21.10]
  TIB1ST10_07540: ATP-dependent DNA helicase RecG [K03655; EC 5.6.2.4]
  TIB1ST10_06765: exodeoxyribonuclease V beta chain [K03582; EC 3.1.11.5]
  TIB1ST10_06760: exodeoxyribonuclease V gamma chain [K03583; EC 3.1.11.5]
  TIB1ST10_06770: exonuclease V, alpha chain [K03581; EC 3.1.11.5]
  dnaE (TIB1ST10_05905): DNA polymerase III subunit alpha [K02337; EC 2.7.7.7]
  TIB1ST10_00010: DNA polymerase III subunit beta [K02338; EC 2.7.7.7]
  TIB1ST10_01065: DNA polymerase III, subunit gamma and tau [K02343; EC 2.7.7.7]
  TIB1ST10_04625: DNA polymerase III, delta subunit [K02340; EC 2.7.7.7]
  TIB1ST10_01275: DNA polymerase III subunit delta' [K02341; EC 2.7.7.7]
  TIB1ST10_03720: hypothetical protein [K02342; EC 2.7.7.7]
  TIB1ST10_08880: putative DNA polymerase III epsilon subunit (exonuclease) [K02342; EC 2.7.7.7]
  TIB1ST10_06130: primosome assembly protein PriA [K04066; EC 5.6.2.4]

The pathway described above: Homologous recombination - Cutibacterium acnes 6609
KEGG pathway pcn03440
Class: Genetic Information Processing > Replication and repair
